One subsystem of AGORA2 Leuconostoc gelidum JB7, a genome-scale metabolic model of Leuconostoc gelidum JB7, version 2.01: 6 reactions and 5 genes.
Reactions are grouped by the subsystem they have in other AGORA2 strains.

reaction | equation | compartment | EC | gene rule | PMID
N-acetylglutamate synthase | Acetyl-CoA + L-glutamate -> N-acetyl-L-glutamate(2-) + CoA + H+ | cytoplasm | 2.3.1.1 | 1229756.3.1776_19_1.peg or 1229756.3.1776_19_1.peg | -
Acetylornithine deacetylase, reversible | N(2)-acetyl-L-ornithine + H2O <-> Acetate + Ornithine | cytoplasm | 3.5.1.14, 3.5.1.16 | 1229756.3.1778_8.peg | -
ornithine carbamoyltransferase | Carbamoyl phosphate + Ornithine <-> L-citrulline + H+ + phosphate | cytoplasm | 2.1.3.3 | 1229756.3.714_21.peg | -
Ornithine Decarboxylase | H+ + Ornithine -> CO2 + Putrescine | cytoplasm | 4.1.1.17 | g.25724.CDS.737 | -
N-acetyl-g-glutamyl-phosphate reductase | 2-acetamido-5-oxopentanoate + NADP+ + phosphate <-> N-acetyl-L-gamma-glutamyl phosphate(3-) + H+ + NADPH | cytoplasm | 1.2.1.38 | 1229756.3.1777_5.peg | -
L-Glutamate 5-Semialdehyde Dehydratase (Spontaneous) | L-Glutamate 5-semialdehyde -> 1-Pyrroline-5-carboxylate + H2O + H+ | cytoplasm | - | - | -

Subsystem: Urea cycle